De Novo Triacylglycerol Biosynthesis TG(a-25:0/i-21:0/i-24:0) (SMP0110940, PW111983)

Organism: Bos taurus
Category: Metabolic

Description
A triglyceride (TG, triacylglycerol, TAG, or triacylglyceride) is an ester derived from glycerol and three fatty acids. Triglycerides are the main constituents of body fat in humans and other animals, as well as vegetable fat. They are also present in the blood to enable the bidirectional transference of adipose fat and blood glucose from the liver, and are a major component of human skin oils (Wikipedia). De novo biosynthesis of triglycerides is also known as the phosphatidic acid pathway, and it is mainly associated with the liver and adipose tissue. All membrane-localized enzymes are coloured dark green in the image. First, dihydroxyacetone phosphate (or glycerone phosphate) from glycolysis is used by the cytosolic enzyme glycerol-3-phosphate dehydrogenase [NAD(+)] to synthesize sn-glycerol 3-phosphate. Second, the mitochondrial outer membrane enzyme glycerol-3-phosphate acyltransferase esterifies an acyl-group to the sn-1 position of sn-glycerol 3-phosphate to form 1-acyl-sn-glycerol 3-phosphate (lysophosphatidic acid or LPA). The next three steps are localized to the endoplasmic reticulum membrane. The enzyme 1-acyl-sn-glycerol-3-phosphate acyltransferase converts LPA into phosphatidic acid (1,2-diacyl-sn-glycerol 3-phosphate) by esterifying an acyl-group to the sn-2 position of the glycerol backbone. Next, magnesium-dependent phosphatidate phosphatase catalyzes the conversion of phosphatidic acid into diacylglycerol. Last, the enzyme diacylglycerol O-acyltransferase synthesizes triacylglycerol from diacylglycerol and a fatty acyl-CoA.

Proteins
Glycerol-3-phosphate dehydrogenase [NAD(+)], cytoplasmic (GPD1, Q5EA88); Dihydroxyacetone phosphate acyltransferase (GNPAT, A4IF87); Lipin 1 (LPIN1, E1BPE8); Diacylglycerol O-acyltransferase 1 (DGAT1, Q8MK44); 1-acyl-sn-glycerol-3-phosphate acyltransferase alpha (AGPAT1, Q95JH2)

Metabolites
Anteisopentacosanoyl-CoA; Coenzyme A; DG(a-25:0/i-21:0/0:0); Dihydroxyacetone phosphate; Glycerol 3-phosphate; Hydrogen Ion; Isoheneicosanoyl-CoA; Isotetracosanoyl-CoA; LPA(a-25:0/0:0); NAD; NADH; PA(a-25:0/i-21:0); Phosphate; TG(a-25:0/i-21:0/i-24:0); Water

Reactions and transport
1. NADH + Dihydroxyacetone phosphate + Hydrogen Ion => NAD + Glycerol 3-phosphate; enzyme: Glycerol-3-phosphate dehydrogenase [NAD(+)], cytoplasmic (GPD1)
2. Anteisopentacosanoyl-CoA + Glycerol 3-phosphate => Coenzyme A + LPA(a-25:0/0:0); enzyme: Dihydroxyacetone phosphate acyltransferase (GNPAT)
3. Transport: LPA(a-25:0/0:0) [Mitochondrial Outer Membrane] => LPA(a-25:0/0:0) [Endoplasmic Reticulum Membrane]
4. LPA(a-25:0/0:0) + Isoheneicosanoyl-CoA => Coenzyme A + PA(a-25:0/i-21:0); enzyme: 1-acyl-sn-glycerol-3-phosphate acyltransferase alpha (AGPAT1)
5. PA(a-25:0/i-21:0) + Water => DG(a-25:0/i-21:0/0:0) + Phosphate; enzyme: Lipin 1 (LPIN1)
6. Isotetracosanoyl-CoA + DG(a-25:0/i-21:0/0:0) => Coenzyme A + TG(a-25:0/i-21:0/i-24:0); enzyme: Diacylglycerol O-acyltransferase 1 (DGAT1)

Linked pathways
Glycolysis via Dihydroxyacetone phosphate